SRR9220158.asm1 (Gibbons-Lab/2021_microbiome_course_data): Nucleotide Metabolism
Organism: an organism or community that the file does not name
47 reactions and 19 genes.
The model file names no subsystems; reactions are grouped by the subsystem or pathway that their identifiers have in BiGG, VMH, KEGG or MetaCyc, so a group may be only a fragment of its pathway.

reaction | equation | compartment | EC | gene rule | PMID
Adenylate kinase (Inorganic triphosphate) | AMP + Inorganic triphosphate <=> ADP + Diphosphate | cytosol | 2.7.4.3 | k141_77_20 | -
Adenylate kinase (Inorganic triphosphate) | AMP + Inorganic triphosphate <=> ADP + Diphosphate | cytosol | - | k141_77_20 | -
NCAIR synthetase and NCAIR mutase | 5-amino-1-(5-phospho-D-ribosyl)imidazole + ATP + Bicarbonate => 5-amino-1-(5-phospho-D-ribosyl)imidazole-4-carboxylate + ADP + H+ + Phosphate | cytosol | - | k141_97_11 and k141_97_12 | -
ATP pyridoxal 5'-phosphotransferase | ATP + Pyridoxamine => ADP + Pyridoxamine 5'-phosphate + H+ | cytosol | - | k141_144_150 | -
Carbamate kinase | ATP + CO2 + Ammonium => ADP + Carbamoyl phosphate + 2 H+ | cytosol | - | k141_114_111 | -
Aspartate carbamoyltransferase | L-Aspartate + Carbamoyl phosphate => N-Carbamoyl-L-aspartate + H+ + Phosphate | cytosol | - | k141_101_28 | -
DTTP cytidine 5'-phosphotransferase | Cytidine + DTTP <=> CMP + DTDP + H+ | cytosol | - | k141_81_2 | -
CTP synthase  NH3 | ATP + Ammonium + UTP => ADP + CTP + 2 H+ + Phosphate | cytosol | 6.3.4.2 | k141_114_216 | -
Cytidine kinase (ATP) | ATP + Cytidine => ADP + CMP + H+ | cytosol | - | k141_81_2 | -
Cytidine kinase (GTP) | Cytidine + GTP => CMP + GDP + H+ | cytosol | - | k141_81_2 | -
Cytidylate kinase (dCMP,dGTP) | Cytidine + DGTP <=> CMP + DGDP + H+ | cytosol | - | k141_81_2 | -
DATP cytidine 5'-phosphotransferase | Cytidine + DATP => CMP + DADP + H+ | cytosol | - | k141_81_2 | -
DATP uridine 5'-phosphotransferase | DATP + Uridine => DADP + UMP + H+ | cytosol | - | k141_81_2 | -
DCTP cytidine 5'-phosphotransferase | Cytidine + DCTP => CMP + DCDP + H+ | cytosol | - | k141_81_2 | -
DGTP uridine 5'-phosphotransferase | DGTP + Uridine => DGDP + UMP + H+ | cytosol | - | k141_81_2 | -
Dihydoorotic acid dehydrogenase NAD | (S)-Dihydroorotate + NAD+ => H+ + NADH + Orotate | cytosol | - | k141_191_122 | -
Deoxyribokinase | ATP + Deoxyribose => 2-Deoxy-D-ribose 5-phosphate + ADP + H+ | cytosol | - | k141_64_87 | -
DTTP uridine 5'-phosphotransferase | DTTP + Uridine => DTDP + UMP + H+ | cytosol | - | k141_81_2 | -
DUTP cytidine 5'-phosphotransferase | Cytidine + DUTP => CMP + DUDP + H+ | cytosol | - | k141_81_2 | -
DUTP diphosphatase | DUTP + H2O => DUMP + Diphosphate + H+ | cytosol | - | k141_120_17 | -
5'-nucleotidase (dUMP) | DUMP + H2O => Deoxyuridine + Phosphate | cytosol | - | k141_71_111 | -
Deoxyuridine phosphorylase | Deoxyuridine + Phosphate <=> 2-Deoxy-D-ribose 1-phosphate + Uracil | cytosol | - | k141_78_219 or k141_78_221 | -
Purine-nucleoside phosphorylase (Deoxyadenosine) | Deoxyadenosine + Phosphate <=> 2-Deoxy-D-ribose 1-phosphate + Adenine | cytosol | - | k141_78_219 | -
Purine-nucleoside phosphorylase (Deoxyguanosine) | Deoxyguanosine + Phosphate <=> 2-Deoxy-D-ribose 1-phosphate + Guanine | cytosol | - | k141_78_219 | -
Purine-nucleoside phosphorylase (Deoxyinosine) | Deoxyinosine + Phosphate <=> 2-Deoxy-D-ribose 1-phosphate + Hypoxanthine | cytosol | - | k141_78_219 | -
Purine-nucleoside phosphorylase (Inosine) | Inosine + Phosphate <=> Hypoxanthine + Alpha-D-Ribose 1-phosphate | cytosol | - | k141_78_219 | -
Purine-nucleoside phosphorylase (Adenosine) | Adenosine + Phosphate <=> Adenine + Alpha-D-Ribose 1-phosphate | cytosol | - | k141_78_219 | -
Purine-nucleoside phosphorylase (Xanthosine) | Phosphate + Xanthosine <=> Alpha-D-Ribose 1-phosphate + Xanthine | cytosol | - | k141_78_219 | -
Pyrimidine-nucleoside phosphorylase (cytosine) | Cytidine + Phosphate <=> Cytosine + Alpha-D-Ribose 1-phosphate | cytosol | - | k141_78_221 | -
DUTP uridine 5'-phosphotransferase | DUTP + Uridine => DUDP + UMP + H+ | cytosol | - | k141_81_2 | -
Glutamyl-tRNA synthetase | ATP + L-Glutamate + TRNA (Glu) => AMP + L-Glutamyl-tRNA(Glu) + Diphosphate | cytosol | - | k141_147_37 | -
5-Methylcytosine aminohydrolase | 5-Methylcytosine + H2O + H+ => Ammonium + Thymine | cytosol | 3.5.4.1 | k141_5_111 or k141_77_150 | -
Nucleoside triphosphate pyrophosphorylase (ditp) | DITP(4-) + H2O => DIMP C10H12N4O7P + Diphosphate + H+ | cytosol | - | k141_114_24 | -
Nucleoside triphosphate pyrophosphorylase (xtp) | H2O + XTP => Diphosphate + Xanthosine 5'-phosphate + H+ | cytosol | - | k141_114_24 | -
Nucleoside triphosphate pyrophosphorylase (dgtp) | DGTP + H2O => DGMP + Diphosphate + H+ | cytosol | - | k141_114_24 | -
Nucleoside triphosphate pyrophosphorylase (gtp) | GTP + H2O => GMP + Diphosphate + H+ | cytosol | - | k141_114_24 | -
Nucleoside triphosphate pyrophosphorylase (utp) | H2O + UTP => Diphosphate + UMP + H+ | cytosol | - | k141_114_24 | -
Nucleoside triphosphate pyrophosphorylase (itp) | H2O + ITP => IMP + Diphosphate + H+ | cytosol | - | k141_114_24 | -
Purine-nucleoside phosphorylase (Guanosine) | Guanosine + Phosphate => Guanine + Alpha-D-Ribose 1-phosphate | cytosol | - | k141_78_219 | -
Pyrimidine-nucleoside phosphorylase (uracil) | Phosphate + Uridine => Alpha-D-Ribose 1-phosphate + Uracil | cytosol | - | k141_78_221 | -
UTP cytidine 5'-phosphotransferase | Cytidine + UTP => CMP + UDP + H+ | cytosol | - | k141_81_2 | -
DCTP uridine 5'-phosphotransferase | DCTP + Uridine => DCDP + UMP + H+ | cytosol | - | k141_81_2 | -
UTP uridine 5'-phosphotransferase | Uridine + UTP => UDP + UMP + H+ | cytosol | - | k141_81_2 | -
Uridine kinase (ATP:Uridine) | ATP + Uridine => ADP + UMP + H+ | cytosol | - | k141_81_2 | -
Uridine kinase (GTP:Uridine) | GTP + Uridine => GDP + UMP + H+ | cytosol | - | k141_81_2 | -
Uridine kinase (ITP:Uridine) | ITP + Uridine => IDP + UMP + H+ | cytosol | - | k141_81_2 | -
ITP cytidine 5'-phosphotransferase | Cytidine + ITP => CMP + IDP + H+ | cytosol | - | k141_219_112 | -

Genes: k141_77_20, k141_97_11, k141_97_12, k141_101_28, k141_144_150, k141_114_111, k141_81_2, k141_114_216, k141_191_122, k141_64_87, k141_78_219, k141_78_221, k141_120_17, k141_147_37, k141_5_111, k141_77_150, k141_71_111, k141_114_24, k141_219_112